AGORA2 Enterococcus faecalis SS 6: Methionine and cysteine metabolism
Organism: Enterococcus faecalis SS 6
12 reactions and 18 genes.

reaction | equation | compartment | EC | gene rule | PMID
S-adenosylhomocysteine nucleosidase reversible | S-Adenosyl-L-homocysteine + Water ⇌ Adenine + S-Ribosyl-L-homocysteine | cytosol | 3.2.2.9 | UCG_RS15395 and UCG_RS15395 | -
S-ribosylhomocysteine cleavage enzyme | S-Ribosyl-L-homocysteine → 4,5-dihydroxy-2,3-pentanedione + L-homocysteine | cytosol | 4.4.1.21 | UCG_RS09300 | -
Cystathionine Beta-Synthase | L-homocysteine + L-serine → L-cystathionine + Water | cytosol | 4.2.1.22 | 1158621.3.1474_5.peg or 1158621.3.346_8.peg | -
Cystathionine G-Lyase | L-cystathionine + Water → 2-Oxobutanoate + L-cysteine + Ammonium | cytosol | 4.4.1.1 | UCG_RS05305 | -
Cysteine Desulfhydrase | L-cysteine + Water → Hydrogen sulfide + Ammonium + Pyruvate | cytosol | 4.4.1.1 | UCG_RS05305 or (UCG_RS17790 or UCG_RS16115) | -
cysteine synthase | O-Acetyl-L-serine + Hydrogen sulfide → Acetate + L-cysteine + proton | cytosol | 2.5.1.47 | 1158621.3.1474_5.peg or 1158621.3.346_8.peg | -
cysteine synthase (Thiosulfate) | O-Acetyl-L-serine + Reduced thioredoxin + thiosulfate(2-) ⇌ Acetate + L-cysteine + proton + Sulfite + Oxidized thioredoxin | cytosol | 2.5.1.47 | UCG_RS10985 | -
L-methionine-S-oxide reductase, reversible | L-Methionine Sulfoxide + Reduced thioredoxin ⇌ Water + L-methionine + Oxidized thioredoxin | cytosol | 1.8.4.13, 1.8.4.14 | UCG_RS11460 | -
Methionine Adenosyltransferase | ATP + Water + L-methionine → S-Adenosyl-L-methionine + hydrogenphosphate + Diphosphate | cytosol | 2.5.1.6 | UCG_RS07055 | -
cystathionine b-lyase | L-cystathionine + Water → L-homocysteine + Ammonium + Pyruvate | cytosol | 4.4.1.8 | 1158621.3.2486_18.peg or 1158621.3.2822_18.peg | -
Serine acetyltransferase (EC 2.3.1.30) | Acetyl-CoA + L-serine → O-Acetyl-L-serine + Coenzyme A | cytosol | 2.3.1.30 | 1158621.3.1096_3.peg or 1158621.3.85_1.peg | -
L-Serine Ammonia-Lyase Ec:4.3.1.17 | L-serine → Ammonium + Pyruvate | cytosol | 4.3.1.17 | (UCG_RS15515 or UCG_RS0102885) and (UCG_RS04105 or UCG_RS15520) | -

Genes: UCG_RS15395, UCG_RS05305, UCG_RS17790, UCG_RS16115, 1158621.3.1474_5.peg, 1158621.3.346_8.peg, UCG_RS10985, 1158621.3.2486_18.peg, 1158621.3.2822_18.peg, UCG_RS07055, UCG_RS11460, UCG_RS09300, 1158621.3.1096_3.peg, 1158621.3.85_1.peg, UCG_RS15515, UCG_RS0102885, UCG_RS04105, UCG_RS15520